Cardiolipin Biosynthesis CL(12:0/i-14:0/i-14:0/18:0) (SMP0620665)

Organism: Rattus norvegicus
Category: Metabolite Pathway / Metabolic
Propagated by homology from SMP0193738

Summary
Cardiolipin (CL) is an important component of the inner mitochondrial membrane where it constitutes about 20% of the total lipid composition. It is essential for the optimal function of numerous enzymes that are involved in mitochondrial energy metabolism (Wikipedia). Cardiolipin biosynthesis occurs mainly in the mitochondria, but there also exists an alternative synthesis route for CDP-diacylglycerol that takes place in the endoplasmic reticulum. This second route may supplement this pathway. All membrane-localized enzymes are coloured dark green in the image. First, dihydroxyacetone phosphate (or glycerone phosphate) from glycolysis is used by the cytosolic enzyme glycerol-3-phosphate dehydrogenase [NAD(+)] to synthesize sn-glycerol 3-phosphate. Second, the mitochondrial outer membrane enzyme glycerol-3-phosphate acyltransferase esterifies an acyl-group to the sn-1 position of sn-glycerol 3-phosphate to form 1-acyl-sn-glycerol 3-phosphate (lysophosphatidic acid or LPA). Third, the enzyme 1-acyl-sn-glycerol-3-phosphate acyltransferase converts LPA into phosphatidic acid (PA or 1,2-diacyl-sn-glycerol 3-phosphate) by esterifying an acyl-group to the sn-2 position of the glycerol backbone. PA is then transferred to the inner mitochondrial membrane to continue cardiolipin synthesis. Fourth, magnesium-dependent phosphatidate cytidylyltransferase catalyzes the conversion of PA into CDP-diacylglycerol. Fifth, CDP-diacylglycerol--glycerol-3-phosphate 3-phosphatidyltransferase synthesizes phosphatidylglycerophosphate (PGP). Sixth, phosphatidylglycerophosphatase and protein-tyrosine phosphatase dephosphorylates PGP to form phosphatidylglycerol (PG). Last, cardiolipin synthase catalyzes the synthesis of cardiolipin by transferring a phosphatidyl group from a second CDP-diacylglycerol to PG. It requires a divalent metal cation cofactor.

References
PMID 15057822, PMID 22673903, PMID 15489334, PMID 15632090